# Degradation of aromatic compounds - Pyrococcus abyssi
KEGG pathway pab01220
Organism: Pyrococcus abyssi (Prokaryotes > Archaea > Methanobacteriota > Pyrococcus)
The steps and any description are KEGG's general ones. This genome's genes are matched to them by orthology.
Class: Pathway map

## Reactions
  Phenol => 4-Hydroxybenzoate. 4-Hydroxybenzoate <=> Phenol + CO2 (R01238, EC 4.1.1.61). Catalysed by flavin prenyltransferase: d1 (PAB0651).
